Organism: Escherichia coli IAI39
Category: Metabolite Pathway / Metabolic
Propagated by homology from SMP0000845

## Summary
D-allose can be used as source of carbon for E.coli. D-allose is imported into E.coli by D-allose ABC transporter without phosphorylation. Allose-6-phosphate isomerase and allulose-6-phosphate 3-epimerase catalyze the remaining reactions resulting in D-allulose 6 phosphate and Beta-D-fructofuranose 6-phosphate respectively. Once Beta D fructofuranose 6-phosphate is synthesized, it can be used in the glycolysis and pyruvatedehydrogenase pathway.

## References
PMID 8265357, PMID 9278503, PMID 16738553, PMID 8576032, PMID 7610040

Pathway: D-Allulose Degradation (SMP0354521)